2026.10 (emmamglass/ProbioticsAndWomensHealth): Valine, leucine and isoleucine biosynthesis
Organism: Thermoactinomyces vulgaris
18 reactions and 10 genes.
The model file names no subsystems; reactions are grouped by the subsystem or pathway that their identifiers have in BiGG, VMH, KEGG or MetaCyc, so a group may be only a fragment of its pathway.
Identifiers like tvu:AB849_000950 are KEGG genes, often of other species, which seem to stand in for this genome's matching genes.

1. (S)-2-acetolactate pyruvate-lyase (carboxylating), EC 2.2.1.6, 4.1.3.18
   2 Pyruvate + H+ => CO2 + (2S)-2-hydroxy-2-methyl-3-oxobutanoate  (cytosol)
   Genes: tvu:AB849_000950 or tvu:AB849_000955

2. (R)-2,3-Dihydroxy-3-methylbutanoate:NADP+ oxidoreductase (isomerizing), EC 1.1.1.86
   NADPH + H+ + (2S)-2-hydroxy-2-methyl-3-oxobutanoate <=> NADP + (2R)-2,3-dihydroxy-3-methylbutanoate  (cytosol)
   Genes: tvu:AB849_000945

3. (R)-2,3-Dihydroxy-3-methylbutanoate hydro-lyase, EC 4.2.1.9
   (2R)-2,3-dihydroxy-3-methylbutanoate => H2O + 3-Methyl-2-oxobutanoate  (cytosol)
   Genes: tvu:AB849_000960

4. Valine--Pyruvate Aminotransferase, EC 2.6.1.66
   L-Valine + Pyruvate <=> 3-Methyl-2-oxobutanoate + L-Alanine  (cytosol)
   Genes: lrn:CMV25_06685

5. 2-Isopropylmalate Synthase, EC 2.3.3.13, 4.1.3.12
   H2O + Acetyl-CoA + 3-Methyl-2-oxobutanoate => CoA + H+ + 2-Isopropylmalate  (cytosol)
   Genes: tvu:AB849_000940

6. Isopropylmalate Isomerase, EC 4.2.1.33
   2-Isopropylmalate <=> 2-Isopropylmaleate + H2O  (cytosol)
   Genes: tvu:AB849_007565 or tvu:AB849_007560

7. Isopropylmalate Isomerase, EC 4.2.1.33
   3-Isopropylmalate <=> H2O + 2-Isopropylmaleate  (cytosol)
   Genes: tvu:AB849_007565 or tvu:AB849_007560

8. (S)-2-Acetolactate methylmutase, EC 1.1.1.86, 5.4.99.3
   (2S)-2-hydroxy-2-methyl-3-oxobutanoate <=> 2-Oxo-3-hydroxyisovalerate  (cytosol)
   Genes: tvu:AB849_000945

9. (R)-2,3-Dihydroxy-3-methylbutanoate:NADP+ oxidoreductase, EC 1.1.1.86
   NADP + 2,3-Dihydroxy-isovalerate <=> NADPH + H+ + 2-Oxo-3-hydroxyisovalerate  (cytosol)
   Genes: tvu:AB849_000945

10. Dihydroxy-Acid Dehydratase, EC 4.2.1.9
   2,3-Dihydroxy-3-methylvalerate => 3MOP + H2O  (cytosol)
   Genes: tvu:AB849_000960

11. L-Isoleucine:NAD+ oxidoreductase(deaminating), EC 1.4.1.9
   L-Isoleucine + H2O + NAD <=> 3MOP + NADH + NH3 + H+  (cytosol)
   Genes: tvu:AB849_012400

12. (R)-2-Methylmalate Hydro-Lyase, EC 4.2.1.35
   D-Citramalate <=> H2O + Citraconate  (cytosol)
   Genes: tvu:AB849_007565 or tvu:AB849_007560

13. 2-methylmaleate hydratase
   Citraconate + H2O <=> D-erythro-3-Methylmalate  (cytosol)
   Genes: tvu:AB849_007565 or tvu:AB849_007560

14. (2R,3S)-3-methylmalate:NAD+ oxidoreductase, EC 1.1.1.85
   NAD + D-erythro-3-Methylmalate => NADH + CO2 + 2-Oxobutyrate  (cytosol)
   Genes: tvu:AB849_000935

15. Acetolactate Synthase, EC 2.2.1.6
   Pyruvate + H+ + 2-Oxobutyrate <=> CO2 + 2-Aceto-2-hydroxybutanoate  (cytosol)
   Genes: tvu:AB849_000950 or tvu:AB849_000955

16. (S)-2-Aceto-2-hydroxybutanoate:NADP+ oxidoreductase (isomerizing), EC 1.1.1.86, 5.4.99.3
   2-Aceto-2-hydroxybutanoate <=> (R)-3-Hydroxy-3-methyl-2-oxopentanoate  (cytosol)
   Genes: tvu:AB849_000945

17. (R)-2,3-Dihydroxy-3-methylpentanoate:NADP+ oxidoreductase, EC 1.1.1.86
   NADP + 2,3-Dihydroxy-3-methylvalerate <=> NADPH + H+ + (R)-3-Hydroxy-3-methyl-2-oxopentanoate  (cytosol)
   Genes: tvu:AB849_000945

18. (2R,3S)-3-isopropylmalate:NAD+ oxidoreductase, EC 1.1.1.85
   NAD + 3-Isopropylmalate <=> 2-isopropyl-3-oxosuccinate + NADH + H+  (cytosol)
   Genes: tvu:AB849_000935